One subsystem of Model Exported from COBRA Toolbox (emilpaulitz/PCM), a genome-scale metabolic model of Arabidopsis thaliana: 113 reactions and 4 genes.

1. t_CLT
   gamma-L-Glutamyl-L-cysteine [chloroplast] -> gamma-L-Glutamyl-L-cysteine [cytosol]

2. glycolate transporter
   Glycolate [chloroplast] <-> Glycolate [cytosol] + photorespiration exchange constraint [chloroplast]

3. glycerate transporter
   Glycerate [chloroplast] <-> D-glycerate [cytosol] + photorespiration exchange constraint [chloroplast]

4. t_MEX
   Maltose [chloroplast] -> Maltose [cytosol]

5. t_PPT
   Orthophosphate [chloroplast] + Phosphoenolpyruvate [cytosol] <-> Orthophosphate [cytosol] + Phosphoenolpyruvate [chloroplast]

6. t_XPT_E4P
   Orthophosphate [chloroplast] + D-Erythrose 4-phosphate [cytosol] -> Orthophosphate [cytosol] + Erythrose 4-phosphate [chloroplast]

7. t_XPT_R5P
   Orthophosphate [chloroplast] + D-Ribulose 5-phosphate [cytosol] -> Orthophosphate [cytosol] + Ribulose 5-phosphate [chloroplast]

8. t_XPT_X5P
   Orthophosphate [chloroplast] + D-Xylulose 5-phosphate [cytosol] -> Orthophosphate [cytosol] + Xylulose 5-phosphate [chloroplast]

9. t_pGlcT
   Glucose [chloroplast] -> Glucose [cytosol]

10. AC diffusion
   Acetate [cytosol] <-> Acetate [chloroplast]

11. Brittle1 protein transporter
   Adenosine 5-monophosphate [chloroplast] -> Adenosine 5-monophosphate [cytosol]

12. NAD transporter
   Adenosine 5-monophosphate [chloroplast] + Nicotinamide adenine dinucleotide [cytosol] <-> Nicotinamide adenine dinucleotide [chloroplast] + Adenosine 5-monophosphate [cytosol]

13. Brittle1 protein transporter
   Adenosine 5-diphosphate [chloroplast] -> Adenosine 5-diphosphate [cytosol]

14. t_NTT
   Adenosine 5-triphosphate [cytosol] + Adenosine 5-diphosphate [chloroplast] <-> Adenosine 5-triphosphate [chloroplast] + Adenosine 5-diphosphate [cytosol]

15. Brittle1 protein transporter
   Adenosine 5-triphosphate [chloroplast] -> Adenosine 5-triphosphate [cytosol]

16. Import Pi
   3 Adenosine 5-triphosphate [cytosol] + 3 H2O, water [cytosol] -> 3 Adenosine 5-diphosphate [cytosol] + Orthophosphate [chloroplast] + 2 Orthophosphate [cytosol] + 3 H+, proton [chloroplast]

17. NAD transporter
   Adenosine 5-diphosphate [chloroplast] + Nicotinamide adenine dinucleotide [cytosol] <-> Nicotinamide adenine dinucleotide [chloroplast] + Adenosine 5-diphosphate [cytosol]

18. transport, PC
   H+, proton [cytosol] <-> H+, proton [chloroplast]

19. Tr_Pyr_H_hc
   H+, proton [cytosol] + Pyruvate [cytosol] <-> Pyruvate [chloroplast] + H+, proton [chloroplast]

20. Tr_Pyr_Mal_hc
   Pyruvate [chloroplast] + Malate [cytosol] <-> Malate [chloroplast] + Pyruvate [cytosol]

21. t_DiT1
   alpha-Ketoglutarate, 2-Oxoglutarate [cytosol] + Malate [chloroplast] -> alpha-Ketoglutarate, 2-Oxoglutarate [chloroplast] + Malate [cytosol]

22. t_DiT2
   Glutamate [chloroplast] + Malate [cytosol] -> Glutamate [cytosol] + Malate [chloroplast]

23. Glu importer
   Glutamate [cytosol] -> Glutamate [chloroplast]

24. t_DiT1b
   Oxaloacetate [cytosol] + Malate [chloroplast] -> Oxaloacetate [chloroplast] + Malate [cytosol]

25. Nucleotide transporter
   Adenosine 5-triphosphate [cytosol] + Adenosine 5-diphosphate [chloroplast] + Orthophosphate [chloroplast] -> Adenosine 5-triphosphate [chloroplast] + Adenosine 5-diphosphate [cytosol] + Orthophosphate [cytosol]

26. transport, CAs
   N-Carbamoyl-L-aspartate [chloroplast] <-> N-Carbamoyl-L-aspartate [cytosol] + Pyrimidine (precursor) ex-/import pseudo metabolite [chloroplast]

27. transport, Uracil
   H+, proton [cytosol] + Uracil [cytosol] + Pyrimidine (precursor) ex-/import pseudo metabolite [chloroplast] -> H+, proton [chloroplast] + Uracil [chloroplast]

28. transport, CMP
   Cytidine 5-monophosphate [chloroplast] <-> Cytidine 5-monophosphate [cytosol]

29. CO2 diffusion
   CO2, carbon dioxide [cytosol] <-> CO2, carbon dioxide [chloroplast]

30. transport, Coenzyme-A
   Coenzyme A [cytosol] <-> Coenzyme A [chloroplast]

31. transport, CTP
   Cytidine triphosphate [cytosol] <-> Cytidine triphosphate [chloroplast]

32. Fum exporter
   Fumarate [chloroplast] -> Fumarate [cytosol]

33. transport, GDP
   Guanosine diphosphate [cytosol] <-> Guanosine diphosphate [chloroplast]

34. G6P exporter
   Orthophosphate [chloroplast] + beta-D-glucose 6-phosphate [cytosol] -> Orthophosphate [cytosol] + beta-D-glucose 6-phosphate [chloroplast]

35. transport, GTP
   Guanosine triphosphate [cytosol] <-> Guanosine triphosphate [chloroplast]

36. H2O diffusion
   H2O, water [cytosol] <-> H2O, water [chloroplast]

37. H2S diffusion
   Hydrosulfide [cytosol] <-> Hydrosulfide [chloroplast]

38. H-Cys exporter
   Homocysteine [chloroplast] -> Homocysteine [cytosol]

39. transport, MOB
   3-Methyl-2-oxobutanoate [chloroplast] <-> 3-Methyl-2-oxobutanoate [cytosol]

40. transport, NAR
   Nicotinic acid ribonucleotide [chloroplast] <-> Nicotinic acid ribonucleotide [cytosol]

41. NAD transporter
   Nicotinamide adenine dinucleotide [cytosol] <-> Nicotinamide adenine dinucleotide [chloroplast]

42. NO2 transporter
   Nitrite [cytosol] -> Nitrite [chloroplast]

43. O2 diffusion
   O2, oxygen [cytosol] <-> O2, oxygen [chloroplast]

44. Phe exporter
   Phenylalanine [chloroplast] -> Phenylalanine [cytosol]

45. Polyol transporter 5
   D-Ribose [cytosol] -> D-Ribose [chloroplast]

46. PRPP exporter
   5-Phosphoribosyl 1-pyrophosphate [chloroplast] -> 5-Phosphoribosyl 1-pyrophosphate [cytosol]

47. Ser exporter
   Serine [chloroplast] -> Serine [cytosol]

48. SO4 diffusion
   Sulfate [cytosol] <-> Sulfate [chloroplast]

49. TP/Pi translocator
   Orthophosphate [cytosol] + Glyceraldehyde 3-phosphate [chloroplast] <-> Orthophosphate [chloroplast] + Glyceraldehyde 3-phosphate [cytosol]

50. TP/Pi translocator
   Orthophosphate [cytosol] + Dihydroxyacetone phosphate [chloroplast] <-> Orthophosphate [chloroplast] + Dihydroxyacetone phosphate [cytosol]

51. transport, dAD
   (R)-N6-dihydrolipoyl-L-lysyl-(protein) [cytosol] <-> (R)-N6-dihydrolipoyl-L-lysyl-(protein) [chloroplast]

52. transport, SA
   Shikimate [chloroplast] <-> Shikimate [cytosol]

53. Lys exporter
   Lysine [chloroplast] -> Lysine [cytosol]

54. ABC Acyl Transporter D family member 2, chloroplastic
   [FA0705] CoA 16:0 [Palmitoyl-CoA] [outerChloroplastEnvelopeMembrane] -> [FA0705] CoA 16:0 [Palmitoyl-CoA] [cytosol]

55. ABC Acyl Transporter D family member 2, chloroplastic
   [FA0705] CoA 18:0 [Stearoyl-CoA] [outerChloroplastEnvelopeMembrane] -> [FA0705] CoA 18:0 [Stearoyl-CoA] [cytosol]

56. ABC Acyl Transporter D family member 2, chloroplastic
   [FA0705] CoA 18:1(9Z) [Oleoyl-CoA] [outerChloroplastEnvelopeMembrane] -> [FA0705] CoA 18:1(9Z) [Oleoyl-CoA] [cytosol]

57. protein FATTY ACID EXPORT 1, chloroplastic
   [FA0101] FA 16:0 [chloroplast] -> [FA0101] FA 16:0 [outerChloroplastEnvelopeMembrane]

58. protein FATTY ACID EXPORT 1, chloroplastic
   [FA0101] FA 18:0 [chloroplast] -> [FA0101] FA 18:0 [outerChloroplastEnvelopeMembrane]

59. Protein FATTY ACID EXPORT 1, chloroplastic
   [FA0101] FA 18:1(9Z) [chloroplast] -> [FA0101] FA 18:1(9Z) [outerChloroplastEnvelopeMembrane]

60. transport, PC
   [GP0101] PC(16:0/18:2(9Z,12Z)) [cytosol] <-> [GP0101] PC(16:0/18:2(9Z,12Z)) [outerChloroplastEnvelopeMembrane]

61. transport, PC
   [GP0101] PC(18:1(9Z)_18:2(9Z,12Z)) [cytosol] <-> [GP0101] PC(18:1(9Z)_18:2(9Z,12Z)) [outerChloroplastEnvelopeMembrane]

62. transport, PC
   [GP0101] PC(18:2(9Z,12Z)/18:2(9Z,12Z)) [cytosol] <-> [GP0101] PC(18:2(9Z,12Z)/18:2(9Z,12Z)) [outerChloroplastEnvelopeMembrane]

63. transport, PA
   [GP1001] PA(16:0/18:2(9Z,12Z)), eukaryotic [outerChloroplastEnvelopeMembrane] -> [GP1001] PA(16:0/18:2(9Z,12Z)), eukaryotic [chloroplastMembrane]

64. transport, PA
   [GP1001] PA(18:1(9Z)_18:2(9Z,12Z)) [outerChloroplastEnvelopeMembrane] -> [GP1001] PA(18:1(9Z)_18:2(9Z,12Z)) [chloroplastMembrane]

65. transport, PA
   [GP1001] PA(18:2(9Z,12Z)/18:2(9Z,12Z)) [outerChloroplastEnvelopeMembrane] -> [GP1001] PA(18:2(9Z,12Z)/18:2(9Z,12Z)) [chloroplastMembrane]

66. fatty acid binding proteins
   [FA0705] CoA 18:2(9Z,12Z) [Linoleoyl-CoA] [chloroplastMembrane] -> [FA0705] CoA 18:2(9Z,12Z) [Linoleoyl-CoA] [cytosol]

67. fatty acid binding proteins
   [FA0705] CoA 18:3(9Z,12Z,15Z) [Linolenoyl-CoA] [chloroplastMembrane] -> [FA0705] CoA 18:3(9Z,12Z,15Z) [Linolenoyl-CoA] [cytosol]

68. transport, beta-GG
   3-beta-D-Galactosyl-sn-glycerol [chloroplast] <-> 3-beta-D-Galactosyl-sn-glycerol [cytosol]

69. transport, OPDA
   [FA0201] FA 18:4;O [(15Z)-12-Oxophyto-10,15-dienoate] [chloroplastMembrane] <-> [FA0201] FA 18:4;O [(15Z)-12-Oxophyto-10,15-dienoate] [cytosol]

70. transport, tRNA
   tRNA(Glu) [cytosol] <-> tRNA(Glu) [chloroplast]

71. adomet / adohcy exchange
   S-Adenosylmethionine [chloroplast] + Adenosylhomocysteine [cytosol] <-> Adenosylhomocysteine [chloroplast] + S-Adenosylmethionine [cytosol]
   Genes: lcl_NW_015839970.1_prot_XP_016507458.1_20578 or lcl_NW_015839970.1_prot_XP_016507459.1_20579 or lcl_NW_015916418.1_prot_XP_016466134.1_59019
   Note: see doi.org/10.1104/pp.106.086975 , doi.org/10.3389/fpls.2021.643403

72. Ammonia transporter
   Ammonia [cytosol] -> Ammonia [chloroplast]

73. Xanthoxin transporter, precursor for ABA production
   Xanthoxin [chloroplast] -> Xanthoxin [cytosol]
   Note: 10.1073/pnas.2502160122

74. p-ABA transporter, precursor for THF production
   4-Aminobenzoate; p-ABA [chloroplast] -> 4-Aminobenzoate; p-ABA [cytosol] + THF biosynthesis ex-/import constraint [chloroplast]
   Note: 10.1111/j.1399-3054.2006.00587.x

75. Tr_THF
   5,6,7,8-Tetrahydrofolate [cytosol] + THF biosynthesis ex-/import constraint [chloroplast] <-> 5,6,7,8-Tetrahydrofolate [chloroplast]
   Note: 10.1111/j.1399-3054.2006.00587.x

76. trans-zeatin riboside transporter, precursor for zeatin/cytokininin production
   trans-Zeatin riboside [chloroplast] -> trans-Zeatin riboside [cytosol]

77. riboflavin transporter
   Riboflavin [chloroplast] -> Riboflavin [cytosol]
   Note: Riboflavin produced in chloroplasts and metabolized in plastid, cytosol, mitochondrion according to Sandoval et al 2008 ( 10.1074/jbc.M803416200 )

78. 2-Oxoglutaramate transporter
   2-Oxoglutaramate [cytosol] -> 2-Oxoglutaramate [chloroplast]

79. 2-Oxosuccinamate transporter
   2-Oxosuccinamate [cytosol] -> 2-Oxosuccinamate [chloroplast]

80. Transport of Deoxycytidine from rest of the cell
   Deoxycytidine [cytosol] -> Deoxycytidine [chloroplast]
   Note: Cytidine synthesis occurs in the cytosol exclusively, but the reactions downstream are identified in chloroplast

81. Transport of dCMP from rest of the cell
   dCMP [cytosol] -> dCMP [chloroplast]
   Note: Cytidine synthesis occurs in the cytosol exclusively, but the reactions downstream are identified in chloroplast

82. Sucrose transporter
   Sucrose [cytosol] -> Sucrose [chloroplast]
   Genes: AT5G59250

83. 3-Aminopropanal transporter
   3-Aminopropanal [cytosol] -> 3-Aminopropanal [chloroplast]
   Note: Uniprot information of subcellular localization of enzymes producing or consuming 3-Aminopropanal

84. Transport of Lactoylglutathione to rest of the cell
   (R)-S-Lactoylglutathione [chloroplast] -> (R)-S-Lactoylglutathione [cytosol]
   Note: Evidence for production exists (Q8W593); further pathway unclear; export for metabolism in mitochondria

85. Transport of Methylglyoxal from rest of the cell
   Methylglyoxal [cytosol] -> Methylglyoxal [chloroplast]
   Note: There is evidence for de-toxification of Methylglyoxal, so add import

86. Transport of alpha,alpha-Trehalose to rest of the cell
   alpha,alpha-Trehalose [chloroplast] -> alpha,alpha-Trehalose [cytosol]

87. Transport of GDP-L-fucose to rest of the cell
   GDP-L-fucose [chloroplast] -> GDP-L-fucose [cytosol]
   Note: required for cell wall biosynthesis doi.org/10.1104/pp.103.022368

88. Transport of Octanoic acid to rest of the cell
   Octanoic acid [chloroplast] -> Octanoic acid [cytosol]
   Note: Evidence for enzymes producing is there, but furhter fate is unclear

89. Transport of Decanoic acid to rest of the cell
   Decanoic acid [chloroplast] -> Decanoic acid [cytosol]
   Note: Evidence for enzymes producing is there, but furhter fate is unclear

90. Transport of Dodecanoic acid to rest of the cell
   Dodecanoic acid [chloroplast] -> Dodecanoic acid [cytosol]
   Note: Evidence for enzymes producing is there, but furhter fate is unclear

91. Transport of Tetradecanoic acid to rest of the cell
   Tetradecanoic acid [chloroplast] -> Tetradecanoic acid [cytosol]
   Note: Evidence for enzymes producing is there, but furhter fate is unclear

92. Transport of 9beta-Pimara-7,15-diene to rest of the cell
   9beta-Pimara-7,15-diene [chloroplast] -> 9beta-Pimara-7,15-diene [cytosol]
   Note: precursor for oryzallexins, but further pathway's sub-cellular localization unknown doi.org/10.1111/j.1365-313x.2010.04408.x

93. Transport of Sandaracopimaradiene to rest of the cell
   (+)-Sandaracopimaradiene [chloroplast] -> (+)-Sandaracopimaradiene [cytosol]
   Note: precursor for oryzallexins, but further pathway's sub-cellular localization unknown dx.doi.org/10.1104/pp.111.187518

94. Transport of ent-Isokaurene to rest of the cell
   ent-Isokaurene [chloroplast] -> ent-Isokaurene [cytosol]
   Note: Diterpene synthesized in chloroplasts, but further pathway's sub-cellular localization unknown 10.1016/j.febslet.2011.09.038

95. Transport of primary fluorescent chlorophyll catabolite to rest of the cell
   Primary fluorescent chlorophyll catabolite [chloroplast] -> Primary fluorescent chlorophyll catabolite [cytosol]

96. Transport of ent-kaurene to rest of the cell
   ent-Kaurene [chloroplast] -> ent-Kaurene [cytosol]

97. Transport of alpha-Tocopherol to rest of the cell
   alpha-Tocopherol [chloroplast] -> alpha-Tocopherol [cytosol]

98. Transport of Pyridoxal phosphate; vitamin B6 from rest of the cell
   Pyridoxal phosphate [cytosol] -> Pyridoxal phosphate [chloroplast]
   Note: Biosynthesis is cytosolic (doi.org/10.1073/pnas.0506228102) but B6 and enzymes interconverting its vitamers have been found in chloroplasts (e.g. doi.org/10.1016/j.plaphy.2010.10.003)

99. Diffusion of selenate (analogously to SO4)
   Selenate [cytosol] <-> Selenate [chloroplast]

100. Transport of Selenohomocysteine
   Selenohomocysteine [chloroplast] -> Selenohomocysteine [cytosol]

101. Choline transporter
   Choline [cytosol] -> Choline [chloroplast]
   Note: 10.1006/MBEN.2000.0158

102. transport of tryptophan
   L-Tryptophan [chloroplast] -> Melatonin biosynthesis ex-/import constraint [chloroplast] + L-Tryptophan [cytosol]

103. transport of serotonin
   Melatonin biosynthesis ex-/import constraint [chloroplast] + Serotonin [cytosol] -> Serotonin [chloroplast]

104. transport of 5-methoxytryptamine
   Melatonin biosynthesis ex-/import constraint [chloroplast] + 5-Methoxytryptamine [cytosol] -> 5-Methoxytryptamine [chloroplast]

105. transport of N-Acetylserotonin
   N-Acetylserotonin [chloroplast] -> Melatonin precursor export pseudo metabolite [chloroplast] + N-Acetylserotonin [cytosol]

106. transport of melatonin
   Melatonin [chloroplast] -> Melatonin precursor export pseudo metabolite [chloroplast] + Melatonin [cytosol]

107. CO diffusion of the chloroplast
   CO [chloroplast] -> CO [cytosol]
   Note: Unclear fate; let CO be exported

108. Transport of Putrescine to rest of the cell
   Putrescine [chloroplast] -> Putrescine [cytosol]
   Note: Necessary based on enzymes producing/consuming putrescine

109. Transport of Succinate to rest of the cell
   Succinate [chloroplast] -> Succinate [cytosol]
   Note: Fate of succinate in chloroplasts of plants is unknown; export it

110. Transport of myo-Inositol to rest of the cell
   myo-Inositol [chloroplast] -> myo-Inositol [cytosol]
   Note: Known to be shared in the whole plant doi.org/10.1105/tpc.10.5.753 doi.org/10.1111/j.1365-3040.1996.tb00023.x

111. t TPT DAP
   Orthophosphate [cytosol] + Dihydroxyacetone phosphate [chloroplast] + 3-Phosphoglycerate [cytosol] -> Orthophosphate [chloroplast] + Dihydroxyacetone phosphate [cytosol] + 3-Phosphoglycerate [chloroplast]

112. TP/Pi translocator
   Orthophosphate [cytosol] + 3-Phosphoglycerate [chloroplast] <-> Orthophosphate [chloroplast] + 3-Phosphoglycerate [cytosol]

113. t TPT G3P
   Orthophosphate [cytosol] + Glyceraldehyde 3-phosphate [chloroplast] + 3-Phosphoglycerate [cytosol] -> Orthophosphate [chloroplast] + Glyceraldehyde 3-phosphate [cytosol] + 3-Phosphoglycerate [chloroplast]

Subsystem: transport